Pathway: C5-Branched dibasic acid metabolism - Rhodococcus sp. WB9
KEGG pathway rhwb00660
Organism: Rhodococcus sp. WB9 (Prokaryotes > Bacteria > Actinomycetota > Rhodococcus)
The steps and any description are KEGG's general ones. This genome's genes are matched to them by orthology.
Class: Metabolism > Carbohydrate metabolism

## Isoleucine biosynthesis, pyruvate => 2-oxobutanoate (module M00535, partly present)
1. Pyruvate => (R)-2-Methylmalate. Reaction R07399. No gene is listed for this step.
2. (R)-2-Methylmalate <=> 2-Methylmaleate. (R)-2-Methylmalate <=> 2-Methylmaleate + H2O (R03896, EC 4.2.1.35). Catalysed by 3-isopropylmalate/(R)-2-methylmalate dehydratase large subunit: leuC (FND50_01305), leuC (FND50_15030); 3-isopropylmalate/(R)-2-methylmalate dehydratase small subunit: leuD (FND50_01310), leuD (FND50_15035).
3. 2-Methylmaleate <=> D-erythro-3-Methylmalate. 2-Methylmaleate + H2O <=> D-erythro-3-Methylmalate (R03898, EC 4.2.1.35). Catalysed by 3-isopropylmalate/(R)-2-methylmalate dehydratase large subunit: leuC; 3-isopropylmalate/(R)-2-methylmalate dehydratase small subunit: leuD.
4. D-erythro-3-Methylmalate <=> 2-Oxobutanoate. 2-Oxobutanoate + CO2 + NADH + H+ <=> D-erythro-3-Methylmalate + NAD+ (R00994, EC 1.1.1.85). Catalysed by 3-isopropylmalate dehydrogenase: FND50_14990, FND50_22895.

## Further reactions
* Pyruvate => Parapyruvate. Parapyruvate <=> 2 Pyruvate (R00008, EC 4.1.3.17). Catalysed by 4-hydroxy-4-methyl-2-oxoglutarate aldolase: FND50_34530.
* Pyruvate => (S)-2-Acetolactate. (S)-2-Acetolactate + CO2 <=> 2 Pyruvate (R00226, EC 2.2.1.6). Catalysed by acetolactate synthase I/II/III large subunit: FND50_02155, FND50_14970, FND50_24280; acetolactate synthase I/III small subunit: ilvN (FND50_14975).
* Itaconate <=> Itaconyl-CoA. ATP + Itaconate + CoA <=> ADP + Orthophosphate + Itaconyl-CoA (R02404, EC 6.2.1.5). Catalysed by succinyl-CoA synthetase alpha subunit: sucD (FND50_10200); succinyl-CoA synthetase beta subunit: sucC (FND50_10195).
* Itaconyl-CoA <=> Itaconate. Succinyl-CoA + Itaconate <=> Succinate + Itaconyl-CoA (R02407, EC 2.8.3.-). Catalysed by itaconate CoA-transferase: FND50_29600, FND50_32675, FND50_34290, FND50_34325.
* (3S)-Citramalyl-CoA <=> Itaconyl-CoA. (3S)-Citramalyl-CoA <=> Itaconyl-CoA + H2O (R02491, EC 4.2.1.56). Catalysed by itaconyl-CoA hydratase: FND50_34320.
* (S)-2-Methylmalate <=> (3S)-Citramalyl-CoA. Succinyl-CoA + (S)-2-Methylmalate <=> Succinate + (3S)-Citramalyl-CoA (R03154, EC 2.8.3.22). Catalysed by itaconate CoA-transferase: FND50_29600, FND50_32675, FND50_34290, FND50_34325.
